Sulfur metabolism in Corynebacterium halotolerans YIM 70093 = DSM 44683
Subsystem of Path2Models BMID000000142765, a genome-scale metabolic model of Corynebacterium halotolerans YIM 70093 = DSM 44683. It holds 8 reactions and 5 genes.
The model assigns no subsystems; reactions are grouped by the KEGG pathway of their KEGG reaction, so a group may be only a fragment of its pathway. Arrows are two-way because the pipeline did not curate directions.

- acetate + L-cysteine zwitterion ⇌ O-acetyl-L-serine zwitterion + hydrogen sulfide in the intracellular. O3-acetyl-L-serine:hydrogen-sulfide 2-amino-2-carboxyethyltransferase (EC 2.5.1.47, 2.5.1.49, 2.5.1.65, 4.2.99.8), encoded by A605_11750.
- CoA + O-acetyl-L-serine zwitterion ⇌ acetyl-CoA(4-) + L-serine in the intracellular. acetyl-CoA:L-serine O-acetyltransferase (EC 2.3.1.30), encoded by A605_11755.
- H(+) + thioredoxin disulfide + adenosine 3',5'-bisphosphate + HSO(3)(-) ⇌ thioredoxin + 3'-phosphoadenosine-5'-phosphosulfate in the intracellular. adenosine 3',5'-bisphosphate,sulfite:oxidized-thioredoxin oxidoreductase (3'-phosphoadenosine-5'-phosphosulfate -forming) (EC 1.8.4.8), encoded by A605_12800.
- H2O + 3'-phosphoadenosine-5'-phosphosulfate ⇌ adenosine 5'-phosphosulfate + phosphate in the intracellular. 3'-Phospho-5'-adenylyl sulfate 3'-phosphohydrolase (EC 3.1.3.7), encoded by A605_04175.
- H(+) + ATP + sulfate ⇌ diphosphate(3-) + adenosine 5'-phosphosulfate in the intracellular. ATP:sulfate adenylyltransferase (EC 2.7.7.4), encoded by A605_12795.
- H(+) + 3'-phosphoadenosine-5'-phosphosulfate + ADP ⇌ adenosine 5'-phosphosulfate + ATP in the intracellular. ATP:adenylylsulfate 3'-phosphotransferase (EC 2.7.1.25), encoded by A605_04175.
- H(+) + sulfate + ADP ⇌ adenosine 5'-phosphosulfate + phosphate in the intracellular. ADP:sulfate adenylyltransferase (EC 2.7.7.5), encoded by A605_12795.
- H2O + adenosine 5'-phosphosulfate ⇌ 2 H(+) + AMP + sulfate in the intracellular. Adenylylsulfate sulfohydrolase (EC 3.6.2.1), encoded by A605_12795.